Cysteine Metabolism in an organism or community that the file does not name
Subsystem of bin_15_operams (gzampieri/coco_paper), a genome-scale metabolic model of an organism or community that the file does not name. It holds 13 reactions and 12 genes.
The model file names no subsystems; reactions are grouped by the subsystem or pathway that their identifiers have in BiGG, VMH, KEGG or MetaCyc, so a group may be only a fragment of its pathway.

1. Alanyl aminopeptidase (cys-gly), EC 3.4.13.18
   Cys-Gly + H2O => L-Cysteine + Glycine  (cytosol)
   Genes: bin_15_operams__4_79

2. Cysteine synthase  Thiosulfate, EC 2.5.1.47, 2.5.1.49, 4.2.99.8
   O-Acetyl-L-serine + Reduced thioredoxin + Thiosulfate <=> Acetate + L-Cysteine + H+ + Sulfite + Oxidized thioredoxin  (cytosol)

3. Cysteine desulfurase
   L-Cysteine => L-Alanine + Sulfur  (cytosol)
   Genes: bin_15_operams__4_79

4. Cysteine transaminase, EC 2.6.1.3
   2-Oxoglutarate + L-Cysteine <=> L-Glutamate + Mercaptopyruvate  (cytosol)
   Genes: bin_15_operams__4_24

5. Sulfite reductase  NADPH2, EC 1.8.1.2
   5 H+ + 3 NADPH + Sulfite => 3 H2O + Hydrogen sulfide + 3 NADP+  (cytosol)

6. Cysteine synthase, EC 2.5.1.65
   O-Acetyl-L-serine + Hydrogen sulfide => Acetate + L-Cysteine + H+  (cytosol)
   Genes: bin_15_operams__1_213 or bin_15_operams__2_259

7. Sulfate adenyltransferase, EC 2.7.7.4
   ATP + GTP + H2O + Sulfate => Adenosine 5'-phosphosulfate + GDP + Phosphate + Diphosphate  (cytosol)
   Genes: bin_15_operams__27_80 or bin_15_operams__8_149

8. Adenylyl-sulfate kinase, EC 2.7.1.25
   Adenosine 5'-phosphosulfate + ATP => ADP + H+ + 3'-Phosphoadenylyl sulfate  (cytosol)
   Genes: bin_15_operams__1_7 or bin_15_operams__2_269

9. Phosphoadenylyl-sulfate reductase (thioredoxin), EC 1.8.4.8
   3'-Phosphoadenylyl sulfate + Reduced thioredoxin => 2 H+ + Adenosine 3',5'-bisphosphate + Sulfite + Oxidized thioredoxin  (cytosol)
   Genes: bin_15_operams__10_11 or bin_15_operams__2_268

10. 3',5'-bisphosphate nucleotidase, EC 3.1.3.7
   H2O + Adenosine 3',5'-bisphosphate => AMP + Phosphate  (cytosol)

11. Serine O-acetyltransferase, EC 2.3.1.30
   Acetyl-CoA + L-Serine <=> O-Acetyl-L-serine + CoA  (cytosol)
   Genes: bin_15_operams__13_8

12. O-acetyl-L-serine sulfhydrylase, EC 2.5.1.47
   O-Acetyl-L-serine + Thiosulfate => Acetate + S-Sulfo-L-cysteine  (cytosol)
   Genes: bin_15_operams__5_70

13. S-sulfo-L-cysteine sulfite lyase
   2 Reduced glutathione + S-Sulfo-L-cysteine => L-Cysteine + Oxidized glutathione + H+ + Sulfite  (cytosol)

Genes: bin_15_operams__1_7, bin_15_operams__2_269, bin_15_operams__4_79, bin_15_operams__1_213, bin_15_operams__2_259, bin_15_operams__4_24, bin_15_operams__10_11, bin_15_operams__2_268, bin_15_operams__27_80, bin_15_operams__8_149, bin_15_operams__13_8, bin_15_operams__5_70